lane122s000525_bin.1.p (franciscozorrilla/soil_auxo): Amino Acid Metabolism
Organism: an organism or community that the file does not name
8 reactions and 4 genes.
The model file names no subsystems; reactions are grouped by the subsystem or pathway that their identifiers have in BiGG, VMH, KEGG or MetaCyc, so a group may be only a fragment of its pathway.

1. L-alanine dehydrogenase, EC 1.4.1.1
   L-Alanine + H2O + NAD+ → H+ + NADH + Ammonium + Pyruvate  (cytosol)
   Genes: NODE_2_length_1021129_cov_171_744658_701
   Rhea 18405, 18406; KEGG R00396; MetaNetX MNXR95687

2. Aspartate-semialdehyde dehydrogenase
   4-Phospho-L-aspartate + NADPH + H+ ⇌ L-Aspartate 4-semialdehyde + NADP+ + Phosphate  (cytosol)

3. 5-methyltetrahydropteroyltriglutamate methyltransferase
   S-Adenosyl-L-homocysteine + H+ + 5 Methyltetrahydropteroyltri L glutamate C25H36N8O12 ⇌ S-Adenosyl-L-methionine + Tetrahydropteroyltri L glutamate C24H34N8O12  (cytosol)

4. Ornithine carbamoyltransferase
   Carbamoyl phosphate + Ornithine ⇌ L-Citrulline + H+ + Phosphate  (cytosol)

5. Pyridoxal-5-phosphate synthase
   Glyceraldehyde 3-phosphate + L-Glutamine + Alpha-D-Ribose 5-phosphate → L-Glutamate + 3 H2O + H+ + Phosphate + Pyridoxal 5'-phosphate  (cytosol)
   Genes: NODE_1_length_1426817_cov_212_160511_1225 or NODE_1_length_1426817_cov_212_160511_1226
   MetaNetX MNXR103011

6. 3-phosphoshikimate 1-carboxyvinyltransferase
   Phosphoenolpyruvate + Shikimate 5-phosphate ⇌ 5-O-(1-Carboxyvinyl)-3-phosphoshikimate + Phosphate  (cytosol)

7. Chorismate synthase
   5-O-(1-Carboxyvinyl)-3-phosphoshikimate → Chorismate + Phosphate  (cytosol)

8. PUTA3, EC 1.2.1.88, 1.5.1.12
   L-Glutamate 5-semialdehyde + H2O + NAD+ → L-Glutamate + 2 H+ + NADH  (cytosol)
   Genes: NODE_1_length_1426817_cov_212_160511_263
   Rhea 30235, 30236; KEGG R00245; MetaNetX MNXR103352